Glutathione metabolism in Streptococcus pyogenes MGAS10394
Subsystem of AGORA2 Streptococcus pyogenes MGAS10394, a genome-scale metabolic model of Streptococcus pyogenes MGAS10394, version 2.01. It holds 3 reactions and 3 genes.

- L-cysteinylglycine + H2O → L-cysteine + Glycine in the cytosol. Alanyl Aminopeptidase (Cys-Gly) (EC 3.4.11.1, 3.4.11.2, 3.4.11.23, 3.4.13.-, 3.4.13.18), encoded by M6_RS05385 or M6_RS07725.
- L-cysteinylglycine + L-glutamate → Reduced glutathione + H2O in the cytosol. Gamma-glutamyltransferase (EC 2.3.2.2), no gene assigned.
- 2 Reduced glutathione + NADP+ ⇌ Oxidized glutathione + H+ + NADPH in the cytosol. glutathione disulfide reductase (EC 1.8.1.7), encoded by M6_RS03315.

Genes: M6_RS05385, M6_RS07725, M6_RS03315